Vitamin A metabolism in Streptococcus agalactiae MRI Z1 204
Subsystem of AGORA2 Streptococcus agalactiae MRI Z1 204, a genome-scale metabolic model of Streptococcus agalactiae MRI Z1 204, version 2.01. It holds 4 reactions and 6 genes.

1. Retinol Dehydrogenase (All-Trans) (RDH1), EC 1.1.1.1, 1.1.1.105
   NAD+ + All-trans-Retinol <=> H+ + NADH + All-trans-Retinal  (cytosol)
   Genes: QOR44_RS07990 [WP_001200719.1] or SAG0117_RS0103100 or SAG0117_RS0103105
   Rhea 21287; KEGG R02124; MetaNetX MNXR103439

2. Retinol Isomerase (11-Cis) (RETI1), EC 5.2.1.7
   All-trans-Retinol <=> 11-cis-retinol  (cytosol)
   Genes: tpiA [WP_000087883.1]
   MetaNetX MNXR104002

3. Long-Chain-Alcohol O-Fatty-Acyltransferase (HMR_6671), EC 2.3.1.75, 2.3.1.76, 2.3.1.135
   Palmitoyl-CoA (n-C16:0CoA) + 11-cis-retinol <=> 11-Cis-Retinyl-Palmitate + CoA  (cytosol)
   Genes: WP_032455489.1 or SAG0117_RS0103425
   KEGG R08381

4. Acyl-CoA:retinol O-acyltransferase (RTNLAT)
   Acyl coenzyme A + All-trans-Retinol <=> Retinyl Ester + CoA + H+  (cytosol)
   Genes: WP_032455489.1 or SAG0117_RS0103425

Genes: WP_032455489.1, SAG0117_RS0103425, QOR44_RS07990, SAG0117_RS0103100, SAG0117_RS0103105, tpiA